Squalene and cholesterol synthesis in Escherichia coli KTE181
Subsystem of AGORA2 Escherichia coli KTE181, a genome-scale metabolic model of Escherichia coli KTE181, version 2.01. It holds 4 reactions and 7 genes.

1. Diphosphomevalonate Decarboxylase, Cytosol (DPMVDc)
   (R)-5-Diphosphomevalonate + ATP => ADP + CO2 + Isopentenyl diphosphate + phosphate  (cytosol)
   Genes: WP_000137657.1

2. Isopentenyl-Diphosphate D-Isomerase (IPDDI), EC 5.3.3.2
   Isopentenyl diphosphate <=> Dimethylallyl diphosphate  (cytosol)
   Genes: A139_RS11255 or WP_001192806.1

3. (2E,6E)-farnesyl-diphosphate diphosphate-lyase(alpha-farnesene-forming) (FDPDPL)
   Farnesyl diphosphate <=> alpha-Farnesene + Diphosphate  (cytosol)
   Genes: WP_001297933.1 or A139_RS13940

4. Mevalonate Kinase (ATP) Cytosol (MEVK1c)
   ATP + (R)-mevalonate => (R)-5-phosphonatomevalonate(3-) + ADP + H+  (cytosol)
   Genes: A139_RS13840 or WP_001219315.1

Genes: WP_000137657.1, WP_001297933.1, A139_RS13940, A139_RS11255, WP_001192806.1, A139_RS13840, WP_001219315.1